Phosphatidylethanolamine Biosynthesis PE(14:1(9Z)/20:4(5Z,8Z,11Z,14Z)) (SMP0071328, PW072344)

Organism: Mus musculus
Category: Metabolic
Propagated by homology from PW015974

Description:
Phosphatidylethanolamines (PE) are a class of phospholipids that incorporate a phosphoric acid headgroup into a diacylglycerol backbone. They are the second most abundant phospholipid in eukaryotic cell membranes, and contrary to phosphatidylcholine, it is concentrated with phosphatidylserine in the cell membrane's inner leaflet. In the visualization, all enzymes that are dark green in colour are membrane-localized. The first pathway synthesizes phosphatidylethanolamine from ethanolamine via the Kennedy pathway. First, the cytosol-localized enzyme choline/ethanolamine kinase catalyzes the conversion of choline into phosphocholine. Second, choline-phosphate cytidylyltransferase, localized to the endoplasmic reticulum membrane, catalyzes the conversion of phosphocholine to CDP-choline. Last, choline/ethanolaminephosphotransferase catalyzes phosphatidylcholine biosynthesis from CDP-choline. It requires either magnesium or manganese ions as cofactors. Phosphatidylethanolamine is also synthesized from phosphatidylserine at the mitochondrial inner membrane by phosphatidylserine decarboxylase. Phosphatidylserine, itself, is synthesized using a base-exchange reaction with phosphatidylcholine. This reaction is catalyzed by phosphatidylserine synthase which is located in the endoplasmic reticulum membrane.

Steps:
1. L-Serine + PC(14:1(9Z)/20:4(5Z,8Z,11Z,14Z)) => Choline + PS(14:1(9Z)/20:4(5Z,8Z,11Z,14Z)); catalyst: Phosphatidylserine synthase 1 (Ptdss1); EC 2.7.8.-
2. Transport: PS(14:1(9Z)/20:4(5Z,8Z,11Z,14Z)) [Endoplasmic Reticulum Membrane] => PS(14:1(9Z)/20:4(5Z,8Z,11Z,14Z)) [Mitochondrial Inner Membrane]
3. PS(14:1(9Z)/20:4(5Z,8Z,11Z,14Z)) => PE(14:1(9Z)/20:4(5Z,8Z,11Z,14Z)) + Carbon dioxide; catalyst: Phosphatidylserine decarboxylase proenzyme, mitochondrial (Pisd)
4. Transport: PE(14:1(9Z)/20:4(5Z,8Z,11Z,14Z)) [Endoplasmic Reticulum Membrane] => PE(14:1(9Z)/20:4(5Z,8Z,11Z,14Z)) [Mitochondrial Inner Membrane]
5. Ethanolamine + Adenosine triphosphate => Adenosine diphosphate + Hydrogen Ion + O-Phosphoethanolamine; catalyst: Choline kinase alpha (Chka); EC 2.7.1.82
6. Cytidine triphosphate + O-Phosphoethanolamine => CDP-Ethanolamine + Pyrophosphate; catalyst: Ethanolamine-phosphate cytidylyltransferase (Pcyt2); EC 2.7.7.14
7. CDP-Ethanolamine + DG(14:1(9Z)/20:4(5Z,8Z,11Z,14Z)/0:0) => Cytidine monophosphate + PE(14:1(9Z)/20:4(5Z,8Z,11Z,14Z)); catalyst: Choline/ethanolaminephosphotransferase 1 (Cept1)

Linked pathways:
Phosphatidylcholine Biosynthesis via PC(14:1(9Z)/20:4(5Z,8Z,11Z,14Z))

Proteins:
Phosphatidylserine synthase 1 (Ptdss1, Q99LH2); Ethanolamine-phosphate cytidylyltransferase (Pcyt2, Q922E4); Choline kinase alpha (Chka, O54804); Choline/ethanolaminephosphotransferase 1 (Cept1, Q8BGS7); Phosphatidylserine decarboxylase proenzyme, mitochondrial (Pisd, Q8BSF4)

Metabolites:
Adenosine diphosphate; Adenosine triphosphate; CDP-Ethanolamine; Carbon dioxide; Choline; Cytidine monophosphate; Cytidine triphosphate; DG(14:1(9Z)/20:4(5Z,8Z,11Z,14Z)/0:0); Ethanolamine; Hydrogen Ion; L-Serine; O-Phosphoethanolamine; PC(14:1(9Z)/20:4(5Z,8Z,11Z,14Z)); PE(14:1(9Z)/20:4(5Z,8Z,11Z,14Z)); PS(14:1(9Z)/20:4(5Z,8Z,11Z,14Z)); Pyrophosphate